One subsystem of iMM904 (bheavner/yeast_models), a genome-scale metabolic model of Saccharomyces cerevisiae S288C: 26 reactions and 21 genes.

1. 4 amino 4 deoxychorismate synthase, EC 2.6.1.85
   chorismate + L Glutamine -> 4 amino 4 deoxychorismate + L Glutamate  (cytosol)
   Genes: ABZ1

2. 4 aminobenzoate synthase, EC 4.1.3.38
   4 amino 4 deoxychorismate -> 4 Aminobenzoate + H + Pyruvate  (cytosol)
   Genes: ABZ2

3. dihydrofolate synthase, EC 6.3.2.12
   ATP + Dihydropteroate + L Glutamate -> ADP + 7 8 Dihydrofolate + H + Phosphate  (cytosol)

4. dihydrofolate reductase irreversible, EC 1.5.1.3
   7 8 Dihydrofolate + H + Nicotinamide adenine dinucleotide phosphate reduced -> Nicotinamide adenine dinucleotide phosphate + 5 6 7 8 Tetrahydrofolate  (cytosol)
   Genes: DFR1

5. formate tetrahydrofolate ligase, EC 6.3.4.3
   ATP + Formate + 5 6 7 8 Tetrahydrofolate -> 10 Formyltetrahydrofolate + ADP + Phosphate  (cytosol)
   Genes: ADE3

6. methenyltetrahydrofolate cyclohydrolase, EC 3.5.4.9
   H2O + 5 10 Methenyltetrahydrofolate <-> 10 Formyltetrahydrofolate + H  (cytosol)
   Genes: ADE3

7. TetrahydrofolateL glutamate gamma ligase ADP forming, EC 6.3.2.17
   ATP + L Glutamate + 5 6 7 8 Tetrahydrofolate <-> ADP + H + Phosphate + Tetrahydrofolyl Glu 2  (cytosol)
   Genes: RMA1 or MET7 or FOL3

8. dihydrofolate reductase mitochondrial, EC 1.5.1.3
   7 8 Dihydrofolate + H + Nicotinamide adenine dinucleotide phosphate reduced -> Nicotinamide adenine dinucleotide phosphate + 5 6 7 8 Tetrahydrofolate  (mitochondria)
   Genes: DFR1

9. formate tetrahydrofolate ligase mitochondrial irreversible, EC 6.3.4.3
   ATP + Formate + 5 6 7 8 Tetrahydrofolate -> 10 Formyltetrahydrofolate + ADP + Phosphate  (mitochondria)
   Genes: MIS1

10. methenyltetrahydrifikate cyclohydrolase mitochondrial, EC 3.5.4.9
   H2O + 5 10 Methenyltetrahydrofolate <-> 10 Formyltetrahydrofolate + H  (mitochondria)
   Genes: MIS1

11. dihydroneopterin aldolase, EC 4.1.2.25
   Dihydroneopterin -> 2 Amino 4 hydroxy 6 hydroxymethyl 7 8 dihydropteridine + Glycolaldehyde + H  (mitochondria)
   Genes: FOL1

12. dihydropteroate synthase mitochondrial, EC 2.5.1.15
   2 Amino 4 hydroxy 6 hydroxymethyl 7 8 dihydropteridine + 4 Aminobenzoate -> Dihydropteroate + H2O  (mitochondria)
   Genes: FOL1

13. 2 amino 4 hydroxy 6 hydroxymethyldihydropteridine diphosphokinase mitochondrial, EC 2.7.6.3
   2 Amino 4 hydroxy 6 hydroxymethyl 7 8 dihydropteridine + ATP -> 2 Amino 4 hydroxy 6 hydroxymethyl 7 8 dihydropteridine diphosphate + AMP + H  (mitochondria)
   Genes: FOL1

14. dihydropteroate synthase mitochondrial, EC 2.5.1.15
   2 Amino 4 hydroxy 6 hydroxymethyl 7 8 dihydropteridine diphosphate + 4 Aminobenzoate -> Dihydropteroate + Diphosphate  (mitochondria)
   Genes: FOL1

15. 5 formethyltetrahydrofolate cyclo ligase, EC 6.3.3.2
   5 Formyltetrahydrofolate + ATP -> ADP + 5 10 Methenyltetrahydrofolate + Phosphate  (cytosol)
   Genes: FAU1

16. methylenetetrahydrofolate dehydrogenase NADP, EC 1.5.1.5
   5 10 Methylenetetrahydrofolate + Nicotinamide adenine dinucleotide phosphate <-> 5 10 Methenyltetrahydrofolate + Nicotinamide adenine dinucleotide phosphate reduced  (cytosol)
   Genes: ADE3

17. 5 Formyltetrahydrofolate10 Formyltetrahydrofolate isomerase
   5 Formyltetrahydrofolate + ATP + H2O -> 10 Formyltetrahydrofolate + ADP + H + Phosphate  (cytosol)

18. GTP cyclohydrolase I, EC 3.5.4.16
   GTP + H2O -> 2 Amino 4 hydroxy 6 erythro 1 2 3 trihydroxypropyl dihydropteridine triphosphate + Formate + H  (cytosol)
   Genes: FOL2

19. alkaline phosphatase Dihydroneopterin, EC 3.1.3.1
   2 Amino 4 hydroxy 6 erythro 1 2 3 trihydroxypropyl dihydropteridine triphosphate + 3 H2O -> Dihydroneopterin + 2 H + 3 Phosphate  (cytosol)
   Genes: PHO8

20. Dihydroneopterin triphosphate pyrophosphatase, EC 3.6.1.67
   2 Amino 4 hydroxy 6 erythro 1 2 3 trihydroxypropyl dihydropteridine triphosphate + H2O -> Dihydroneopterin monophosphate + H + Diphosphate  (cytosol)

21. Dihydroneopterin monophosphate dephosphorylase, EC 3.6.1, 3.6.1.-
   Dihydroneopterin monophosphate + H2O -> Dihydroneopterin + Phosphate  (cytosol)
   Genes: GET3

22. methylenetetrahydrofolate dehydrogenase NAD, EC 1.5.1.5
   5 10 Methylenetetrahydrofolate + Nicotinamide adenine dinucleotide -> 5 10 Methenyltetrahydrofolate + Nicotinamide adenine dinucleotide reduced  (cytosol)
   Genes: MTD1

23. methylenetetrahydrofolate dehydrogenase NADP mitochondrial, EC 1.5.1.5
   5 10 Methylenetetrahydrofolate + Nicotinamide adenine dinucleotide phosphate <-> 5 10 Methenyltetrahydrofolate + Nicotinamide adenine dinucleotide phosphate reduced  (mitochondria)
   Genes: MIS1

24. tetrahydrofolate aminomethyltransferase mitochondrial, EC 2.1.2.10
   H2O + 5 10 Methenyltetrahydrofolate -> 5 Formyltetrahydrofolate + H  (mitochondria)
   Genes: GCV1 and GCV2 and GCV3 and (PDB1 and PDA1)

25. 5 formethyltetrahydrofolate cyclo ligase mitochondrial, EC 6.3.3.2
   5 Formyltetrahydrofolate + ATP -> ADP + 5 10 Methenyltetrahydrofolate + Phosphate  (mitochondria)

26. 5 10 methylenetetrahydrofolatereductase NADPH, EC 1.5.1.20
   2 H + 5 10 Methylenetetrahydrofolate + Nicotinamide adenine dinucleotide phosphate reduced -> 5 Methyltetrahydrofolate + Nicotinamide adenine dinucleotide phosphate  (cytosol)
   Genes: MET12 or MET13

Genes: ABZ2, ABZ1, PHO8, DFR1, FOL1, GET3, FAU1, ADE3, MIS1, FOL2, MTD1, MET12, MET13, GCV1, GCV2, GCV3, PDB1, PDA1, RMA1, MET7, FOL3

Subsystem: Folate Metabolism